2378.0 (lanl/friendlyNets): Nitrogen metabolism
Organism: Sporomusa ovata
6 reactions and 14 genes.
The model file names no subsystems; reactions are grouped by the subsystem or pathway that their identifiers have in BiGG, VMH, KEGG or MetaCyc, so a group may be only a fragment of its pathway.

1. nitrous-oxide:NAD+ oxidoreductase (rxn01806_c0), EC 1.7.1.14
   2 NO + NADH + H+ ⇌ Nitrous oxide + H2O + NAD  (cytosol)
   Genes: WP_021171247.1

2. carbonate hydro-lyase (carbon-dioxide-forming) (rxn00102_c0), EC 4.2.1.1
   H+ + H2CO3 ⇌ H2O + CO2  (cytosol)
   Genes: WP_021167669.1 or WP_021166667.1

3. ammonia:NAD+ oxidoreductase (rxn00109_c0), EC 1.7.1.10, 1.7.99.1
   H2O + NAD + NH3 ⇌ Hydroxylamine + NADH + 2 H+  (cytosol)
   Genes: WP_021171322.1 or WP_021171248.1 or WP_021168867.1 or WP_021171261.1

4. ammonia:ferricytochrome-c oxidoreductase (rxn03978_c0), EC 1.7.2.2
   2 H2O + NH3 + 6 Cytochrome c3+ ⇌ Nitrite + 8 H+ + 6 Cytochrome c2+  (cytosol)
   Genes: WP_021168865.1 or WP_021171249.1 or WP_021171262.1

5. reduced ferredoxin:dinitrogen oxidoreductase (ATP-hydrolysing) (rxn06874_c0), EC 1.18.6.1
   N2 + 16 H2O + 16 ATP + 8 Reducedferredoxin → 16 ADP + 16 Phosphate + 2 NH3 + 6 H+ + 8 Oxidizedferredoxin + H2  (cytosol)
   Genes: WP_021167796.1 or WP_021167800.1 or WP_021170415.1 or WP_021167797.1

6. carbamate hydro-lyase (rxn05064_c0), EC 3.5.1.110, 4.2.1.104
   Carbamate + 2 H+ → CO2 + NH3  (cytosol)

Genes: WP_021171247.1, WP_021167669.1, WP_021166667.1, WP_021171322.1, WP_021171248.1, WP_021168867.1, WP_021171261.1, WP_021168865.1, WP_021171249.1, WP_021171262.1, WP_021167796.1, WP_021167800.1, WP_021170415.1, WP_021167797.1